A KEGG organism pathway
Organism: Enterobacter hormaechei NCTC 9394 (Prokaryotes > Bacteria > Enterobacteria > Enterobacter)
Projected from a reference pathway through KEGG orthologs, so not all of it need apply to this organism.

[Reaction sequence 1 (genes listed for only part of it)]
1) L-Lysine => N6-Hydroxy-L-lysine. Reaction R00448. No gene is listed for this step.
2) N6-Hydroxy-L-lysine => N6-Acetyl-N6-hydroxy-L-lysine. Acetyl-CoA + N6-Hydroxy-L-lysine <=> CoA + N6-Acetyl-N6-hydroxy-L-lysine (R03168, EC 2.3.1.102). Catalysed by acetyl CoA:N6-hydroxylysine acetyl transferase: ENC_41850.
3) N6-Acetyl-N6-hydroxy-L-lysine + Citrate => N2-Citryl-N6-acetyl-N6-hydroxy-L-lysine. Citrate + N6-Acetyl-N6-hydroxy-L-lysine + ATP <=> N2-Citryl-N6-acetyl-N6-hydroxy-L-lysine + AMP + Diphosphate (R10090, EC 6.3.2.38). Catalysed by N2-citryl-N6-acetyl-N6-hydroxylysine synthase: ENC_41860.
4) N2-Citryl-N6-acetyl-N6-hydroxy-L-lysine => Aerobactin. Reaction R10091. No gene is listed for this step.

[Further reactions]
- Links L-Aspartate 4-semialdehyde and L-2,4-Diaminobutanoate. L-Glutamate + L-Aspartate 4-semialdehyde <=> 2-Oxoglutarate + L-2,4-Diaminobutanoate (R06977, EC 2.6.1.76). Catalysed by diaminobutyrate-2-oxoglutarate transaminase: ENC_40540.

This pathway is Biosynthesis of various siderophores - Enterobacter hormaechei NCTC 9394.
KEGG pathway eclo00975
Class: Metabolism > Biosynthesis of other secondary metabolites
